Pathway: Lipopolysaccharide biosynthesis - Endozoicomonas sp. GU-1
KEGG pathway eng00540
Organism: Endozoicomonas sp. GU-1 (Prokaryotes > Bacteria > other Gammaproteobacteria > Endozoicomonas)
Projected from a reference pathway through KEGG orthologs, so not all of it need apply to this organism.
Only part of this genome's gene assignments is listed here.
Class: Metabolism > Glycan biosynthesis and metabolism

KDO2-lipid A biosynthesis, Raetz pathway, LpxL-LpxM type (module M00060, partly present):
Step 1: UDP-N-acetyl-alpha-D-glucosamine => UDP-3-O-(3-hydroxytetradecanoyl)-N-acetylglucosamine. (3R)-3-Hydroxytetradecanoyl-[acyl-carrier protein] + UDP-N-acetyl-alpha-D-glucosamine <=> Acyl-carrier protein + UDP-3-O-(3-hydroxytetradecanoyl)-N-acetylglucosamine (R04567, EC 2.3.1.129). Catalysed by UDP-N-acetylglucosamine acyltransferase: lpxA (O2T12_12140).
Step 2: UDP-3-O-(3-hydroxytetradecanoyl)-N-acetylglucosamine => UDP-3-O-(3-hydroxytetradecanoyl)-D-glucosamine. UDP-3-O-(3-hydroxytetradecanoyl)-N-acetylglucosamine + H2O <=> UDP-3-O-(3-hydroxytetradecanoyl)-D-glucosamine + Acetate (R04587, EC 3.5.1.108). Catalysed by UDP-3-O-[3-hydroxymyristoyl] N-acetylglucosamine deacetylase: lpxC (O2T12_18045).
Step 3: UDP-3-O-(3-hydroxytetradecanoyl)-D-glucosamine => UDP-2,3-bis(3-hydroxytetradecanoyl)glucosamine. UDP-3-O-(3-hydroxytetradecanoyl)-D-glucosamine + (3R)-3-Hydroxytetradecanoyl-[acyl-carrier protein] <=> UDP-2,3-bis(3-hydroxytetradecanoyl)glucosamine + Acyl-carrier protein (R04550, EC 2.3.1.191). Catalysed by UDP-3-O-[3-hydroxymyristoyl] glucosamine N-acyltransferase: lpxD (O2T12_12130).
Step 4: UDP-2,3-bis(3-hydroxytetradecanoyl)glucosamine => Lipid X. UDP-2,3-bis(3-hydroxytetradecanoyl)glucosamine + H2O <=> UMP + Lipid X (R04549, EC 3.6.1.54). Catalysed by UDP-2,3-diacylglucosamine hydrolase: O2T12_11535.
Step 5: UDP-2,3-bis(3-hydroxytetradecanoyl)glucosamine + Lipid X => Lipid A disaccharide. UDP-2,3-bis(3-hydroxytetradecanoyl)glucosamine + Lipid X <=> UDP + Lipid A disaccharide (R04606, EC 2.4.1.182). Catalysed by lipid-A-disaccharide synthase: lpxB (O2T12_12145).
Step 6: Lipid A disaccharide => 2,3,2'3'-Tetrakis(3-hydroxytetradecanoyl)-D-glucosaminyl-1,6-beta-D-glucosamine 1,4'-bisphosphate. ATP + Lipid A disaccharide <=> ADP + 2,3,2'3'-Tetrakis(3-hydroxytetradecanoyl)-D-glucosaminyl-1,6-beta-D-glucosamine 1,4'-bisphosphate (R04657, EC 2.7.1.130). Catalysed by tetraacyldisaccharide 4'-kinase: lpxK (O2T12_09565).
Step 7: 2,3,2'3'-Tetrakis(3-hydroxytetradecanoyl)-D-glucosaminyl-1,6-beta-D-glucosamine 1,4'-bisphosphate => 3-Deoxy-D-manno-octulosonyl-lipid IV(A). 2,3,2'3'-Tetrakis(3-hydroxytetradecanoyl)-D-glucosaminyl-1,6-beta-D-glucosamine 1,4'-bisphosphate + CMP-3-deoxy-D-manno-octulosonate <=> 3-Deoxy-D-manno-octulosonyl-lipid IV(A) + CMP (R04658, EC 2.4.99.12). Catalysed by 3-deoxy-D-manno-octulosonic-acid transferase: waaA (O2T12_19010).
Step 8: 3-Deoxy-D-manno-octulosonyl-lipid IV(A) => KDO2-lipid IVA. 3-Deoxy-D-manno-octulosonyl-lipid IV(A) + CMP-3-deoxy-D-manno-octulosonate <=> KDO2-lipid IVA + CMP (R05074, EC 2.4.99.13). Catalysed by 3-deoxy-D-manno-octulosonic-acid transferase: waaA.
Step 9: KDO2-lipid IVA => Lauroyl-KDO2-lipid IV(A). Dodecanoyl-[acyl-carrier protein] + KDO2-lipid IVA <=> Lauroyl-KDO2-lipid IV(A) + Acyl-carrier protein (R05146, EC 2.3.1.241). Catalysed by Kdo2-lipid IVA lauroyltransferase/acyltransferase: lpxL (O2T12_09170), O2T12_23070.
Step 10: Lauroyl-KDO2-lipid IV(A) => KDO2-lipid A. Reaction R05075.

Further reactions:
* Octadecanoyl-[acyl-carrier protein] + H. pylori KDO2-lipid IVA <=> Stearoyl-KDO2-lipid IVA + Acyl-carrier protein (R12193, EC 2.3.1.-). Catalysed by Kdo2-lipid IVA lauroyltransferase/acyltransferase: lpxL, O2T12_23070.
* 3-Deoxy-D-manno-octulosonyl-lipid IV(A) + CMP-3-deoxy-D-manno-octulosonate <=> Di[3-deoxy-D-manno-octulosonyl]-lipid IV(A) + CMP (R06285, EC 2.4.99.13). Catalysed by 3-deoxy-D-manno-octulosonic-acid transferase: waaA.

Other genes on the map:
* waaC (O2T12_23135): lipopolysaccharide heptosyltransferase I [K02841; EC 2.4.99.23]
* waaF (O2T12_23130): lipopolysaccharide heptosyltransferase II [K02843; EC 2.4.99.24]
* rfaP (O2T12_20105): lipopolysaccharide core heptose(I) kinase RfaP [K02848; EC 2.7.1.235]
